One subsystem of Published model iVS941_fixed, a genome-scale metabolic model of an organism that the file does not name: 4 reactions.
The model file names no subsystems; reactions are grouped by the subsystem or pathway that their identifiers have in BiGG, VMH, KEGG or MetaCyc, so a group may be only a fragment of its pathway.

- N2-Acetyl-L-ornithine + glu-L <-> N-Acetyl-L-glutamate + Ornithine in the cytoplasm. ornithine transacetylase (EC 2.3.1.35), no gene assigned.
- Acetyl-CoA + 2-Oxoglutarate + H2O -> CoA + H+ + 2 Hydroxybutane 1 2 4 tricarboxylate C7H7O7 in the cytoplasm. homocitrate synthase, no gene assigned.
- 4-Hydroxyphenylacetate + ATP C10H12N5O13P3 + CoA -> AMP C10H12N5O7P + 4 Hydroxyphenylacetyl CoA C29H42N7O18P3S + Diphosphate in the cytoplasm. phenylacetate-CoA ligase hydroxyphenylacetate (EC 6.2.1.-), no gene assigned.
- ATP C10H12N5O13P3 + CoA + Indole 3 acetate C10H8NO2 -> AMP C10H12N5O7P + S-2-(indol-3-yl)acetyl-CoA + Diphosphate in the cytoplasm. phenylacetate-CoA ligase indoleacetate, no gene assigned.

Subsystem: Amino Acid Metabolism